One subsystem of BiGGr 562_22307, a genome-scale metabolic model of Escherichia coli (genome 562.22307): 17 reactions and 19 genes.

- 1-(5-hydroxy-2-oxo-2,3-dihydroimidazol-4-yl)urea + H2O -> allantoate + hydron in the cytosol. allantoinase (EC 3.5.2.5), encoded by KLFKNNHE_02215.
- allantoate + H2O + 2 hydron -> CO2 + ammonium + (S)-2-ureidoglycine zwitterion in the cytosol. Allantoate amidinohydrolase, encoded by KLFKNNHE_02211.
- H2O + (S)-2-ureidoglycine zwitterion -> ammonium + (-)-ureidoglycolate in the cytosol. ureidoglycine aminohydrolase, encoded by KLFKNNHE_02212.
- H2O + 2 hydron + (-)-ureidoglycolate -> CO2 + glyoxylate + 2 ammonium in the cytosol. Ureidoglycolate hydrolase (EC 3.5.1.116, 3.5.3.19), encoded by KLFKNNHE_02221.
- cyanate + hydrogencarbonate + 3 hydron -> 2 CO2 + ammonium in the cytosol. Cyanate aminohydrolase (EC 4.2.1.104), encoded by KLFKNNHE_02385.
- ATP(4-) + CO2 + ammonium <-> ADP(3-) + carbamoyl phosphate(2-) + 2 hydron in the cytosol. Carbamate kinase (EC 2.7.2.2), encoded by KLFKNNHE_02205.
- hydron + NADH(2-) + 2 nitric oxide -> H2O + dinitrogen oxide + NAD(1-) in the cytosol. NADH:flavorubredoxin oxidoreductase (EC 1.7.1.14), encoded by KLFKNNHE_04696 and KLFKNNHE_04697.
- nitrate [periplasm] + ubiquinol-8 [cytosol] -> H2O [periplasm] + nitrite [periplasm] + ubiquinone-8 [cytosol]. Nitrate reductase (Ubiquinol-8), encoded by KLFKNNHE_00301 and KLFKNNHE_00304 and KLFKNNHE_00302 and (KLFKNNHE_00300 and KLFKNNHE_00303).
- 2 hydron [periplasm] + 3 menaquinol-8 [cytosol] + nitrite [periplasm] -> 2 H2O [periplasm] + 3 menaquinone-8 [cytosol] + ammonium [periplasm]. Nitrite Reductase (Menaquinole-8, periplasm), encoded by KLFKNNHE_03162 and KLFKNNHE_03161 and KLFKNNHE_03160 and KLFKNNHE_03159.
- 2 hydron [periplasm] + nitrite [periplasm] + 3 ubiquinol-8 [cytosol] -> 2 H2O [periplasm] + ammonium [periplasm] + 3 ubiquinone-8 [cytosol]. Nitrite Reductase (Ubiquinole-8, periplasm), encoded by KLFKNNHE_03162 and KLFKNNHE_03161 and KLFKNNHE_03160 and KLFKNNHE_03159.
- menaquinol-8 [cytosol] + nitrate [periplasm] -> H2O [periplasm] + menaquinone-8 [cytosol] + nitrite [periplasm]. Nitrate reductase (Menaquinol-8) (periplasm), encoded by (KLFKNNHE_00300 and KLFKNNHE_00303) and KLFKNNHE_00304.
- NADPH(4-) + 2 nitric oxide + 2 dioxygen -> hydron + NADP(3-) + 2 nitrate in the cytosol. nitric oxide dioxygenase (EC 1.14.12.17), encoded by KLFKNNHE_04822.
- NADH(2-) + 2 nitric oxide + 2 dioxygen -> hydron + NAD(1-) + 2 nitrate in the cytosol. nitric oxide dioxygenase (EC 1.14.12.17), encoded by KLFKNNHE_04822.
- oxalurate + phosphate -> carbamoyl phosphate(2-) + oxamate in the cytosol. oxamate transcarbamoylase (EC 2.1.3.5), no gene assigned.
- dopaminium(1+) + H2O + dioxygen -> 3,4-dihydroxyphenylacetaldehyde + hydrogen peroxide + ammonium in the periplasm. 4-(2-Aminoethyl)-1,2-benzenediol:oxygen oxidoreductase(deaminating)(flavin-containing) (EC 1.4.3.21, 1.4.3.4, 1.4.9.2), encoded by GAP.
- H2O + dioxygen + tyraminium -> (4-hydroxyphenyl)acetaldehyde + hydrogen peroxide + ammonium in the periplasm. Tyramine:oxygen oxidoreductase(deaminating)(flavin-containing) (periplasm) (EC 1.4.3.21, 1.4.3.22, 1.4.3.4), encoded by GAP.
- H2O + dioxygen + 2-phenylethanaminium -> hydrogen peroxide + ammonium + phenylacetaldehyde in the periplasm. Phenethylamine oxidase (EC 1.4.3.21, 1.4.3.22, 1.4.3.4), encoded by GAP.

Genes: KLFKNNHE_02215, KLFKNNHE_02385, KLFKNNHE_02221, KLFKNNHE_02205, KLFKNNHE_00301, KLFKNNHE_00304, KLFKNNHE_00302, KLFKNNHE_00300, KLFKNNHE_00303, KLFKNNHE_04822, KLFKNNHE_04696, KLFKNNHE_04697, KLFKNNHE_03162, KLFKNNHE_03161, KLFKNNHE_03160, KLFKNNHE_03159, KLFKNNHE_02211, KLFKNNHE_02212, GAP

Subsystem: Nitrogen Metabolism